# Biosynthesis of secondary metabolites - Bradyrhizobium brasilense CB627 (part 3 of 3)
KEGG pathway bbra01110
Organism: Bradyrhizobium brasilense CB627 (Prokaryotes > Bacteria > Alphaproteobacteria > Bradyrhizobium)
Projected from a reference pathway through KEGG orthologs, so not all of it need apply to this organism.

## Further reactions
N-Acetyl-L-glutamate 5-semialdehyde <=> N-Acetyl-L-glutamate 5-phosphate. N-Acetyl-L-glutamate 5-semialdehyde + Orthophosphate + NADP+ <=> N-Acetyl-L-glutamate 5-phosphate + NADPH + H+ (R03443, EC 1.2.1.38). Catalysed by N-acetyl-gamma-glutamyl-phosphate reductase: argC (QA636_23895), argC (QA636_23900).
L-Ornithine <=> Putrescine. L-Ornithine <=> Putrescine + CO2 (R00670, EC 4.1.1.17). Catalysed by ornithine decarboxylase: QA636_18355, QA636_38145.
N-Methylputrescine <=> 1-Methylpyrrolinium. N-Methylputrescine + Oxygen + H+ <=> 1-Methylpyrrolinium + Hydrogen peroxide + Ammonia (R04027, EC 1.4.3.21). Catalysed by primary-amine oxidase: QA636_28675.
sn-Glycerol 3-phosphate <=> Glycerone phosphate. sn-Glycerol 3-phosphate + NAD+ <=> Glycerone phosphate + NADH + H+ (R00842, EC 1.1.1.94). Catalysed by glycerol-3-phosphate dehydrogenase (NAD(P)+): QA636_01445.
sn-Glycerol 3-phosphate <=> Glycerone phosphate. sn-Glycerol 3-phosphate + NADP+ <=> Glycerone phosphate + NADPH + H+ (R00844, EC 1.1.1.94). Catalysed by glycerol-3-phosphate dehydrogenase (NAD(P)+): QA636_01445.
sn-Glycerol 3-phosphate <=> Glycerone phosphate. sn-Glycerol 3-phosphate + FAD <=> Glycerone phosphate + FADH2 (R00848, EC 1.1.5.3). Catalysed by glycerol-3-phosphate dehydrogenase: QA636_06395, glpD (QA636_09350).
sn-Glycerol 3-phosphate <=> 1-Acyl-sn-glycerol 3-phosphate. Acyl phosphate + sn-Glycerol 3-phosphate <=> 1-Acyl-sn-glycerol 3-phosphate + Orthophosphate (R12241, EC 2.3.1.275). Catalysed by acyl phosphate:glycerol-3-phosphate acyltransferase: plsY (QA636_18245), plsY (QA636_20405).
D-Ribulose 5-phosphate <=> D-Xylulose 5-phosphate (R01529, EC 5.1.3.1). Catalysed by ribulose-phosphate 3-epimerase: rpe (QA636_17635).
2-Polyprenyl-6-methoxyphenol <=> 2-Polyprenyl-6-methoxy-1,4-benzoquinone. 2-Polyprenyl-6-methoxyphenol + Oxygen <=> 2-Polyprenyl-6-methoxy-1,4-benzoquinone + H2O (R08773, EC 1.14.13.-). Catalysed by 2-octaprenyl-6-methoxyphenol hydroxylase: QA636_01255, QA636_22925.
2-Polyprenyl-6-methoxy-1,4-benzoquinone <=> 2-Polyprenyl-3-methyl-6-methoxy-1,4-benzoquinone. 2-Polyprenyl-6-methoxy-1,4-benzoquinone + S-Adenosyl-L-methionine <=> 2-Polyprenyl-3-methyl-6-methoxy-1,4-benzoquinone + S-Adenosyl-L-homocysteine (R08774). Catalysed by demethylmenaquinone methyltransferase / 2-methoxy-6-polyprenyl-1,4-benzoquinol methylase: ubiE.
D-Fructose 6-phosphate <=> D-Fructose 1,6-bisphosphate. ATP + D-Fructose 6-phosphate <=> ADP + D-Fructose 1,6-bisphosphate (R00756, EC 2.7.1.11). Catalysed by ATP-dependent phosphofructokinase / diphosphate-dependent phosphofructokinase: QA636_31915.
D-Fructose 1,6-bisphosphate <=> Glycerone phosphate + D-Glyceraldehyde 3-phosphate (R01068, EC 4.1.2.13). Catalysed by fructose 1,6-bisphosphate aldolase/phosphatase: QA636_31910; fructose-bisphosphate aldolase, class I: QA636_38470; fructose-bisphosphate aldolase, class II: fba (QA636_29130), fba (QA636_38465).
D-Glyceraldehyde 3-phosphate <=> Glycerone phosphate (R01015, EC 5.3.1.1). Catalysed by triosephosphate isomerase (TIM): tpiA (QA636_21905).
D-Glyceraldehyde 3-phosphate <=> 3-Phospho-D-glyceroyl phosphate. D-Glyceraldehyde 3-phosphate + Orthophosphate + NAD+ <=> 3-Phospho-D-glyceroyl phosphate + NADH + H+ (R01061, EC 1.2.1.12). Catalysed by glyceraldehyde 3-phosphate dehydrogenase (phosphorylating): gap (QA636_38455).
D-Glyceraldehyde 3-phosphate + D-Fructose 6-phosphate <=> D-Erythrose 4-phosphate + D-Xylulose 5-phosphate. D-Fructose 6-phosphate + D-Glyceraldehyde 3-phosphate <=> D-Erythrose 4-phosphate + D-Xylulose 5-phosphate (R01067, EC 2.2.1.1). Catalysed by transketolase: tkt (QA636_29135), tkt (QA636_38450).
D-Glyceraldehyde 3-phosphate + Sedoheptulose 7-phosphate <=> D-Xylulose 5-phosphate + D-Ribose 5-phosphate. Sedoheptulose 7-phosphate + D-Glyceraldehyde 3-phosphate <=> D-Ribose 5-phosphate + D-Xylulose 5-phosphate (R01641, EC 2.2.1.1). Catalysed by transketolase: tkt.
D-Ribose 5-phosphate <=> 5-Phospho-alpha-D-ribose 1-diphosphate. ATP + D-Ribose 5-phosphate <=> AMP + 5-Phospho-alpha-D-ribose 1-diphosphate (R01049, EC 2.7.6.1). Catalysed by ribose-phosphate pyrophosphokinase: QA636_36925.
D-Ribose 5-phosphate <=> D-Ribulose 5-phosphate (R01056, EC 5.3.1.6). Catalysed by ribose 5-phosphate isomerase A: rpiA (QA636_26850).
D-Glyceraldehyde 3-phosphate + Sedoheptulose 7-phosphate <=> D-Erythrose 4-phosphate + D-Fructose 6-phosphate. Sedoheptulose 7-phosphate + D-Glyceraldehyde 3-phosphate <=> D-Erythrose 4-phosphate + D-Fructose 6-phosphate (R08575, EC 2.2.1.2). Catalysed by transaldolase / glucose-6-phosphate isomerase: QA636_12515.
D-Fructose 6-phosphate <=> D-Fructose 1,6-bisphosphate. D-Fructose 1,6-bisphosphate + H2O <=> D-Fructose 6-phosphate + Orthophosphate (R00762, EC 3.1.3.11). Catalysed by fructose 1,6-bisphosphate aldolase/phosphatase: QA636_31910; fructose-1,6-bisphosphatase I: QA636_29145; fructose-1,6-bisphosphatase II / sedoheptulose-1,7-bisphosphatase: glpX (QA636_23860).
D-Fructose 6-phosphate <=> D-Fructose 1,6-bisphosphate. Diphosphate + D-Fructose 6-phosphate <=> Orthophosphate + D-Fructose 1,6-bisphosphate (R00764, EC 2.7.1.90). Catalysed by ATP-dependent phosphofructokinase / diphosphate-dependent phosphofructokinase: QA636_31915.
L-2-Aminoadipate <=> 2-Oxoadipate. L-2-Aminoadipate + 2-Oxoglutarate <=> 2-Oxoadipate + L-Glutamate (R01939, EC 2.6.1.39). Catalysed by 2-aminoadipate transaminase: QA636_32435.
2-Oxoadipate <=> Glutaryl-CoA. 2-Oxoadipate + CoA + NAD+ <=> Glutaryl-CoA + CO2 + NADH + H+ (R01933, EC 1.2.1.-). Catalysed by dihydrolipoyl dehydrogenase: lpdA; 2-oxoglutarate dehydrogenase E2 component (dihydrolipoamide succinyltransferase): odhB.
Glutaryl-CoA <=> Crotonoyl-CoA. Glutaryl-CoA + Electron-transferring flavoprotein <=> Crotonoyl-CoA + Reduced electron-transferring flavoprotein + CO2 (R02488, EC 1.3.8.6). Catalysed by glutaryl-CoA dehydrogenase: QA636_32415.
Indole <=> L-Tryptophan. L-Serine + Indole <=> L-Tryptophan + H2O (R00674, EC 4.2.1.20). Catalysed by tryptophan synthase alpha chain: trpA; tryptophan synthase beta chain: trpB.
L-Arginine <=> Urea + L-Ornithine. L-Arginine + H2O <=> L-Ornithine + Urea (R00551, EC 3.5.3.1). Catalysed by arginase: rocF (QA636_04075).
Urea <=> Urea-1-carboxylate. ATP + Urea + HCO3- <=> ADP + Orthophosphate + Urea-1-carboxylate (R00774, EC 6.3.4.6). Catalysed by urea/guanidine carboxylase: uca (QA636_37960).
Urea-1-carboxylate <=> CO2. Urea-1-carboxylate + H2O <=> 2 CO2 + 2 Ammonia (R00005, EC 3.5.1.54). Catalysed by allophanate hydrolase: atzF (QA636_04200).
Agmatine <=> Putrescine. Agmatine + H2O <=> Putrescine + Urea (R01157, EC 3.5.3.11). Catalysed by agmatinase: QA636_22965.
Agmatine <=> N-Carbamoylputrescine. Agmatine + H2O <=> N-Carbamoylputrescine + Ammonia (R01416, EC 3.5.3.12). Catalysed by agmatine deiminase: QA636_17580, QA636_27615.
Propanoyl-CoA <=> (S)-Methylmalonyl-CoA. ATP + Propanoyl-CoA + HCO3- <=> ADP + Orthophosphate + (S)-Methylmalonyl-CoA (R01859, EC 6.4.1.3). Catalysed by propionyl-CoA carboxylase alpha subunit: QA636_11765, QA636_19875; propionyl-CoA carboxylase beta subunit: QA636_11760, QA636_19540; acetyl-CoA/propionyl-CoA/long-chain acyl-CoA carboxylase, biotin carboxylase, biotin carboxyl carrier protein: QA636_33780.
Prephenate <=> 3-(4-Hydroxyphenyl)pyruvate. Prephenate + NAD+ <=> 3-(4-Hydroxyphenyl)pyruvate + CO2 + NADH + H+ (R01728, EC 1.3.1.12). Catalysed by cyclohexadieny/prephenate dehydrogenase: QA636_05840.
Isocitrate <=> Oxalosuccinate. Isocitrate + NADP+ <=> Oxalosuccinate + NADPH + H+ (R01899, EC 1.1.1.42). Catalysed by isocitrate dehydrogenase: QA636_17270.
Oxalosuccinate <=> 2-Oxoglutarate. Oxalosuccinate <=> 2-Oxoglutarate + CO2 (R00268, EC 1.1.1.42). Catalysed by isocitrate dehydrogenase: QA636_17270.
(S)-Malate <=> Fumarate. (S)-Malate <=> Fumarate + H2O (R01082, EC 4.2.1.2). Catalysed by fumarate hydratase, class I: QA636_17035; fumarate hydratase, class II: fumC (QA636_13565).
D-Glucose 1-phosphate <=> alpha-D-Glucose 6-phosphate (R00959, EC 5.4.2.2). Catalysed by phosphoglucomutase: pgm (QA636_10475); phosphomannomutase / phosphoglucomutase: QA636_03545.
alpha-D-Glucose 6-phosphate <=> beta-D-Glucose 6-phosphate (R02739, EC 5.3.1.9). Catalysed by transaldolase / glucose-6-phosphate isomerase: QA636_12515.
beta-D-Glucose 6-phosphate <=> D-Glucono-1,5-lactone 6-phosphate. beta-D-Glucose 6-phosphate + NADP+ <=> D-Glucono-1,5-lactone 6-phosphate + NADPH + H+ (R02736, EC 1.1.1.363, 1.1.1.49). Catalysed by glucose-6-phosphate 1-dehydrogenase: zwf (QA636_12505).
D-Glucono-1,5-lactone 6-phosphate <=> 6-Phospho-D-gluconate. D-Glucono-1,5-lactone 6-phosphate + H2O <=> 6-Phospho-D-gluconate (R02035, EC 3.1.1.31). Catalysed by 6-phosphogluconolactonase: pgl (QA636_12500).
6-Phospho-D-gluconate <=> D-Ribulose 5-phosphate. 6-Phospho-D-gluconate + NADP+ <=> D-Ribulose 5-phosphate + CO2 + NADPH + H+ (R01528, EC 1.1.1.44). Catalysed by 6-phosphogluconate dehydrogenase: gnd (QA636_12510).
6-Phospho-D-gluconate <=> D-Ribulose 5-phosphate. 6-Phospho-D-gluconate + NAD+ <=> D-Ribulose 5-phosphate + CO2 + NADH + H+ (R10221, EC 1.1.1.343). Catalysed by 6-phosphogluconate dehydrogenase: gnd.
beta-D-Glucose 6-phosphate <=> D-Glucono-1,5-lactone 6-phosphate. beta-D-Glucose 6-phosphate + NAD+ <=> D-Glucono-1,5-lactone 6-phosphate + NADH + H+ (R10907, EC 1.1.1.363). Catalysed by glucose-6-phosphate 1-dehydrogenase: zwf.
alpha-D-Glucose 6-phosphate <=> beta-D-Fructose 6-phosphate (R02740, EC 5.3.1.9). Catalysed by transaldolase / glucose-6-phosphate isomerase: QA636_12515.
alpha-D-Glucose 6-phosphate <=> D-Fructose 6-phosphate (R13199, EC 5.3.1.9). Catalysed by transaldolase / glucose-6-phosphate isomerase: QA636_12515.
D-Glucose 1-phosphate <=> D-Glucose 6-phosphate (R08639, EC 5.4.2.2). Catalysed by phosphoglucomutase: pgm; phosphomannomutase / phosphoglucomutase: QA636_03545.
D-Glucono-1,5-lactone <=> D-Gluconic acid. D-Glucono-1,5-lactone + H2O <=> D-Gluconic acid (R01519, EC 3.1.1.17). Catalysed by gluconolactonase: QA636_08750, QA636_09305, QA636_09735, QA636_30635, QA636_31255, QA636_31340.
D-Gluconic acid <=> 6-Phospho-D-gluconate. ATP + D-Gluconic acid <=> ADP + 6-Phospho-D-gluconate (R01737, EC 2.7.1.12). Catalysed by gluconokinase: QA636_12495.
D-Glucose <=> D-Glucono-1,5-lactone. D-Glucose + Ubiquinone <=> D-Glucono-1,5-lactone + Ubiquinol (R06620, EC 1.1.5.2). Catalysed by quinoprotein glucose dehydrogenase: QA636_02380, QA636_11575, QA636_17155.
D-Glucose 6-phosphate <=> D-Fructose 6-phosphate (R00771, EC 5.3.1.9). Catalysed by transaldolase / glucose-6-phosphate isomerase: QA636_12515.
1D-myo-Inositol 3-phosphate <=> myo-Inositol. 1D-myo-Inositol 3-phosphate + H2O <=> myo-Inositol + Orthophosphate (R01187, EC 3.1.3.25). Catalysed by myo-inositol-1(or 4)-monophosphatase: QA636_37220, QA636_38485.
Starch <=> D-Glucose 1-phosphate. Starch + Orthophosphate <=> Amylose + D-Glucose 1-phosphate (R02111, EC 2.4.1.1). Catalysed by glycogen phosphorylase: QA636_04085; 4-alpha-glucanotransferase: QA636_12480.
Starch <=> Maltose + Dextrin. Starch <=> Dextrin + Maltose (R02112, EC 3.2.1.1). Catalysed by maltose alpha-D-glucosyltransferase / alpha-amylase: treS (QA636_12470), QA636_42280.
Maltodextrin <=> Maltose. Maltodextrin + H2O <=> Maltose (R11262, EC 3.2.1.1). Catalysed by maltose alpha-D-glucosyltransferase / alpha-amylase: treS, QA636_42280.
L-Homoserine <=> O-Succinyl-L-homoserine. Succinyl-CoA + L-Homoserine <=> CoA + O-Succinyl-L-homoserine (R01777, EC 2.3.1.46). Catalysed by homoserine O-acetyltransferase/O-succinyltransferase: QA636_05855, QA636_06595, QA636_09030, QA636_09850, QA636_28805.
Succinate <=> Succinyl-CoA. ATP + Succinate + CoA <=> ADP + Orthophosphate + Succinyl-CoA (R00405, EC 6.2.1.5). Catalysed by succinyl-CoA synthetase alpha subunit: sucD (QA636_02135); succinyl-CoA synthetase beta subunit: sucC (QA636_02125).
Succinate <=> Fumarate. Quinone + Succinate <=> Hydroquinone + Fumarate (R02164, EC 1.3.5.1). Catalysed by succinate dehydrogenase flavoprotein subunit: sdhA (QA636_01805); succinate dehydrogenase iron-sulfur subunit: QA636_01800; succinate dehydrogenase cytochrome b subunit: sdhC (QA636_01815); succinate dehydrogenase membrane anchor subunit: sdhD (QA636_01810).
L-Threonine <=> Glycine. L-Threonine <=> Glycine + Acetaldehyde (R00751, EC 4.1.2.48). Catalysed by threonine aldolase: QA636_17535.
L-Threonine <=> 2-Oxobutanoate. L-Threonine <=> 2-Oxobutanoate + Ammonia (R00996, EC 4.3.1.19). Catalysed by threonine dehydratase: ilvA, QA636_13655, QA636_16475, eutB, QA636_42490.
beta-Citronellol <=> (R)-(+)-Citronellal. beta-Citronellol + NAD+ <=> (R)-(+)-Citronellal + NADH + H+ (R10125, EC 1.1.1.-). Catalysed by citronellol/citronellal dehydrogenase: QA636_01370.
Penicillin <=> 6-Aminopenicillanate. Penicillin + H2O <=> Carboxylate + 6-Aminopenicillanate (R02170, EC 3.5.1.11). Catalysed by penicillin G amidase: QA636_04470.
Penicillin <=> Penicilloic acid. Penicillin + H2O <=> Penicilloic acid (R06363, EC 3.5.2.6). Catalysed by beta-lactamase class A: bla (QA636_10360).
Fe-coproporphyrin III <=> Coproporphyrin III. Fe-coproporphyrin III + 2 H+ <=> Coproporphyrin III + Fe2+ (R11329, EC 4.99.1.9). Catalysed by protoporphyrin/coproporphyrin ferrochelatase: hemH.
Aminofructose 6-phosphate <=> Iminoerythrose 4-phosphate. Aminofructose 6-phosphate + D-Ribose 5-phosphate <=> Iminoerythrose 4-phosphate + Sedoheptulose 7-phosphate (R06590, EC 2.2.1.1). Catalysed by transketolase: tkt.
Cadaverine <=> 5-Aminopentanal. Cadaverine + H2O + Oxygen <=> 5-Aminopentanal + Ammonia + Hydrogen peroxide (R06740, EC 1.4.3.21). Catalysed by primary-amine oxidase: QA636_28675.
AMP <=> ADP. ATP + AMP <=> 2 ADP (R00127, EC 2.7.4.3). Catalysed by adenylate kinase: QA636_19385, QA636_38855.
IMP <=> 1-(5'-Phosphoribosyl)-5-formamido-4-imidazolecarboxamide. IMP + H2O <=> 1-(5'-Phosphoribosyl)-5-formamido-4-imidazolecarboxamide (R01127, EC 3.5.4.10). Catalysed by phosphoribosylaminoimidazolecarboxamide formyltransferase / IMP cyclohydrolase: purH (QA636_01395).
IMP <=> Xanthosine 5'-phosphate. IMP + NAD+ + H2O <=> Xanthosine 5'-phosphate + NADH + H+ (R01130, EC 1.1.1.205). Catalysed by IMP dehydrogenase: guaB (QA636_26085).
Xanthosine 5'-phosphate <=> Xanthine. Xanthosine 5'-phosphate + Diphosphate <=> Xanthine + 5-Phospho-alpha-D-ribose 1-diphosphate (R02142, EC 2.4.2.22). Catalysed by xanthine phosphoribosyltransferase: gpt (QA636_18010).
Xanthosine 5'-phosphate <=> Xanthosine. Xanthosine 5'-phosphate + H2O <=> Xanthosine + Orthophosphate (R02719, EC 3.1.3.5). Catalysed by 5'-nucleotidase: QA636_32275; 5'/3'-nucleotidase: surE (QA636_23465).
L-Asparagine <=> L-Aspartate. L-Asparagine + H2O <=> L-Aspartate + Ammonia (R00485, EC 3.5.1.1). Catalysed by L-asparaginase: QA636_06100.
Sulfate <=> Adenylyl sulfate. ATP + Sulfate <=> Diphosphate + Adenylyl sulfate (R00529, EC 2.7.7.4). Catalysed by bifunctional enzyme CysN/CysC: cysN (QA636_33365), cysC (QA636_39335); sulfate adenylyltransferase subunit 2: cysD (QA636_33370), cysD (QA636_39330).
L-Asparagine <=> L-Aspartate. ATP + L-Aspartate + L-Glutamine + H2O <=> AMP + Diphosphate + L-Asparagine + L-Glutamate (R00578, EC 6.3.5.4). Catalysed by asparagine synthase (glutamine-hydrolysing): asnB (QA636_02920), asnB (QA636_08290), asnB (QA636_15950), asnB (QA636_15990), asnB (QA636_16035), asnB (QA636_16065).
N-Acetylornithine <=> L-Ornithine. N-Acetylornithine + H2O <=> Acetate + L-Ornithine (R00669, EC 3.5.1.16). Catalysed by acetylornithine deacetylase: QA636_02615, argE (QA636_19120), QA636_24735.
Ethanol <=> Acetaldehyde. Ethanol + NAD+ <=> Acetaldehyde + NADH + H+ (R00754, EC 1.1.1.1). Catalysed by alcohol dehydrogenase: QA636_01975; S-(hydroxymethyl)glutathione dehydrogenase / alcohol dehydrogenase: QA636_14495, QA636_29345, QA636_40685; alcohol dehydrogenase, propanol-preferring: QA636_24985, QA636_31405.
5-Phosphoribosylamine <=> 5-Phospho-alpha-D-ribose 1-diphosphate. 5-Phosphoribosylamine + Diphosphate + L-Glutamate <=> L-Glutamine + 5-Phospho-alpha-D-ribose 1-diphosphate + H2O (R01072, EC 2.4.2.14). Catalysed by amidophosphoribosyltransferase: purF (QA636_25135).
L-Leucine <=> 4-Methyl-2-oxopentanoate. L-Leucine + 2-Oxoglutarate <=> 4-Methyl-2-oxopentanoate + L-Glutamate (R01090, EC 2.6.1.42). Catalysed by branched-chain amino acid aminotransferase: QA636_36970.
Butanoyl-CoA <=> Crotonoyl-CoA. Butanoyl-CoA + NAD+ <=> Crotonoyl-CoA + NADH + H+ (R01171, EC 1.3.1.44). Catalysed by enoyl-[acyl-carrier protein] reductase / trans-2-enoyl-CoA reductase (NAD+): QA636_00265.
Butanoyl-CoA <=> Crotonoyl-CoA. Butanoyl-CoA + FAD <=> FADH2 + Crotonoyl-CoA (R01175, EC 1.3.8.1, 1.3.8.7). Catalysed by butyryl-CoA dehydrogenase: QA636_11970; acyl-CoA dehydrogenase: QA636_01195, QA636_02925, QA636_03155, QA636_08250, QA636_10500, QA636_10715, QA636_19105, QA636_24535, QA636_26320, QA636_26660, QA636_28095, QA636_30675, QA636_30710, QA636_32820, QA636_37170, QA636_41380.
Phenyllactate <=> Phenylpyruvate. Phenyllactate + NAD+ <=> Phenylpyruvate + NADH + H+ (R01370, EC 1.1.1.237). Catalysed by hydroxycarboxylate dehydrogenase B: QA636_30500.
Phenyllactate <=> Phenylpyruvate. Phenyllactate + NADP+ <=> Phenylpyruvate + NADPH + H+ (R01371, EC 1.1.1.237). Catalysed by hydroxycarboxylate dehydrogenase B: QA636_30500.
alpha-D-Glucose <=> beta-D-Glucose (R01602, EC 5.1.3.3). Catalysed by aldose 1-epimerase: QA636_09055.
beta-D-Glucose <=> beta-D-Glucose 6-phosphate. Polyphosphate + beta-D-Glucose <=> Polyphosphate + beta-D-Glucose 6-phosphate (R02187, EC 2.7.1.63). Catalysed by polyphosphate glucokinase: QA636_24400.
Apo-[acyl-carrier protein] <=> Acyl-carrier protein. CoA + Apo-[acyl-carrier protein] <=> Adenosine 3',5'-bisphosphate + Acyl-carrier protein (R01625, EC 2.7.8.7). Catalysed by holo-[acyl-carrier protein] synthase: acpS (QA636_20655).
(S)-3-Hydroxybutanoyl-CoA <=> Acetoacetyl-CoA. (S)-3-Hydroxybutanoyl-CoA + NAD+ <=> Acetoacetyl-CoA + NADH + H+ (R01975, EC 1.1.1.35). Catalysed by 3-hydroxyacyl-CoA dehydrogenase / enoyl-CoA hydratase / 3-hydroxybutyryl-CoA epimerase: QA636_09320, QA636_39990.
alpha-D-Glucose <=> alpha-D-Glucose 6-phosphate. Polyphosphate + alpha-D-Glucose <=> Polyphosphate + alpha-D-Glucose 6-phosphate (R02189, EC 2.7.1.63). Catalysed by polyphosphate glucokinase: QA636_24400.
N-Acetylornithine <=> N-Acetyl-L-glutamate 5-semialdehyde. N-Acetylornithine + 2-Oxoglutarate <=> N-Acetyl-L-glutamate 5-semialdehyde + L-Glutamate (R02283, EC 2.6.1.11). Catalysed by acetylornithine/N-succinyldiaminopimelate aminotransferase: QA636_04430, QA636_22905.
Prunasin <=> Mandelonitrile. Prunasin + H2O <=> Mandelonitrile + D-Glucose (R02558, EC 3.2.1.21). Catalysed by beta-glucosidase: QA636_10460.
Long-chain alcohol <=> Wax ester. Long-chain acyl-CoA + Long-chain alcohol <=> CoA + Wax ester (R13459, EC 2.3.1.75). Catalysed by wax synthase / diacylglycerol O-acyltransferase: QA636_31025, QA636_38865.
Prunasin <=> Amygdalin. Prunasin + D-Glucose <=> Amygdalin + H2O (R02985, EC 3.2.1.21). Catalysed by beta-glucosidase: QA636_10460.
(S)-3-Hydroxybutanoyl-CoA <=> Crotonoyl-CoA. (S)-3-Hydroxybutanoyl-CoA <=> Crotonoyl-CoA + H2O (R03026, EC 4.2.1.150, 4.2.1.17). Catalysed by enoyl-CoA hydratase: QA636_30150; short-chain-enoyl-CoA hydratase: QA636_22430; 3-hydroxyacyl-CoA dehydrogenase / enoyl-CoA hydratase / 3-hydroxybutyryl-CoA epimerase: QA636_09320, QA636_39990.
(S)-2-Methylbutanoyl-CoA <=> 2-Methylbut-2-enoyl-CoA. (S)-2-Methylbutanoyl-CoA + Acceptor <=> 2-Methylbut-2-enoyl-CoA + Reduced acceptor (R03172, EC 1.3.8.1, 1.3.8.7). Catalysed by butyryl-CoA dehydrogenase: QA636_11970; acyl-CoA dehydrogenase: QA636_01195, QA636_02925, QA636_03155, QA636_08250, QA636_10500, QA636_10715, QA636_19105, QA636_24535, QA636_26320, QA636_26660, QA636_28095, QA636_30675, QA636_30710, QA636_32820, QA636_37170, QA636_41380.
Links (S)-2-Methylbutanoyl-CoA and CoA. (S)-2-Methylbutanoyl-CoA + Enzyme N6-(dihydrolipoyl)lysine <=> CoA + [Dihydrolipoyllysine-residue (2-methylpropanoyl)transferase] S-(2-methylbutanoyl)dihydrolipoyllysine (R03174, EC 2.3.1.168). Catalysed by 2-oxoisovalerate dehydrogenase E2 component (dihydrolipoyl transacylase): QA636_17980.
(R)-3-(4-Hydroxyphenyl)lactate <=> 3-(4-Hydroxyphenyl)pyruvate. (R)-3-(4-Hydroxyphenyl)lactate + NAD+ <=> 3-(4-Hydroxyphenyl)pyruvate + NADH + H+ (R03337, EC 1.1.1.237). Catalysed by hydroxycarboxylate dehydrogenase B: QA636_30500.
(R)-3-(4-Hydroxyphenyl)lactate <=> 3-(4-Hydroxyphenyl)pyruvate. (R)-3-(4-Hydroxyphenyl)lactate + NADP+ <=> 3-(4-Hydroxyphenyl)pyruvate + NADPH + H+ (R03339, EC 1.1.1.237). Catalysed by hydroxycarboxylate dehydrogenase B: QA636_30500.
5-Phosphoribosylamine <=> 5'-Phosphoribosylglycinamide. ATP + 5-Phosphoribosylamine + Glycine <=> ADP + Orthophosphate + 5'-Phosphoribosylglycinamide (R04144, EC 6.3.4.13). Catalysed by phosphoribosylamine---glycine ligase: purD (QA636_37180).
5'-Phosphoribosylglycinamide <=> 5'-Phosphoribosyl-N-formylglycinamide. 10-Formyltetrahydrofolate + 5'-Phosphoribosylglycinamide <=> Tetrahydrofolate + 5'-Phosphoribosyl-N-formylglycinamide (R04325, EC 2.1.2.2). Catalysed by phosphoribosylglycinamide formyltransferase 1: purN (QA636_24885).
5'-Phosphoribosyl-N-formylglycinamide <=> 2-(Formamido)-N1-(5'-phosphoribosyl)acetamidine. ATP + 5'-Phosphoribosyl-N-formylglycinamide + L-Glutamine + H2O <=> ADP + Orthophosphate + 2-(Formamido)-N1-(5'-phosphoribosyl)acetamidine + L-Glutamate (R04463, EC 6.3.5.3). Catalysed by phosphoribosylformylglycinamidine synthase subunit PurS: purS (QA636_17390); phosphoribosylformylglycinamidine synthase subunit PurQ / glutaminase: purQ; phosphoribosylformylglycinamidine synthase subunit PurL: purL (QA636_17450).
2-(Formamido)-N1-(5'-phosphoribosyl)acetamidine <=> Aminoimidazole ribotide. ATP + 2-(Formamido)-N1-(5'-phosphoribosyl)acetamidine <=> ADP + Orthophosphate + Aminoimidazole ribotide (R04208, EC 6.3.3.1). Catalysed by phosphoribosylformylglycinamidine cyclo-ligase: purM (QA636_24890).
Aminoimidazole ribotide <=> 5-Carboxyamino-1-(5-phospho-D-ribosyl)imidazole. ATP + Aminoimidazole ribotide + HCO3- <=> ADP + Orthophosphate + 5-Carboxyamino-1-(5-phospho-D-ribosyl)imidazole (R07404, EC 6.3.4.18). Catalysed by 5-(carboxyamino)imidazole ribonucleotide synthase: QA636_06345.
5-Carboxyamino-1-(5-phospho-D-ribosyl)imidazole <=> 1-(5-Phospho-D-ribosyl)-5-amino-4-imidazolecarboxylate (R07405, EC 5.4.99.18). Catalysed by 5-(carboxyamino)imidazole ribonucleotide mutase: purE (QA636_06350).
1-(5-Phospho-D-ribosyl)-5-amino-4-imidazolecarboxylate <=> 1-(5'-Phosphoribosyl)-5-amino-4-(N-succinocarboxamide)-imidazole. ATP + 1-(5-Phospho-D-ribosyl)-5-amino-4-imidazolecarboxylate + L-Aspartate <=> ADP + Orthophosphate + 1-(5'-Phosphoribosyl)-5-amino-4-(N-succinocarboxamide)-imidazole (R04591, EC 6.3.2.6). Catalysed by phosphoribosylaminoimidazole-succinocarboxamide synthase: QA636_00080, QA636_17385.
1-(5'-Phosphoribosyl)-5-amino-4-(N-succinocarboxamide)-imidazole <=> 1-(5'-Phosphoribosyl)-5-amino-4-imidazolecarboxamide. 1-(5'-Phosphoribosyl)-5-amino-4-(N-succinocarboxamide)-imidazole <=> Fumarate + 1-(5'-Phosphoribosyl)-5-amino-4-imidazolecarboxamide (R04559, EC 4.3.2.2). Catalysed by adenylosuccinate lyase: purB (QA636_17360).
1-(5'-Phosphoribosyl)-5-amino-4-imidazolecarboxamide <=> 1-(5'-Phosphoribosyl)-5-formamido-4-imidazolecarboxamide. 10-Formyltetrahydrofolate + 1-(5'-Phosphoribosyl)-5-amino-4-imidazolecarboxamide <=> Tetrahydrofolate + 1-(5'-Phosphoribosyl)-5-formamido-4-imidazolecarboxamide (R04560, EC 2.1.2.3). Catalysed by phosphoribosylaminoimidazolecarboxamide formyltransferase / IMP cyclohydrolase: purH.
(2S,3S)-3-Hydroxy-2-methylbutanoyl-CoA <=> 2-Methylacetoacetyl-CoA. (2S,3S)-3-Hydroxy-2-methylbutanoyl-CoA + NAD+ <=> 2-Methylacetoacetyl-CoA + NADH + H+ (R04203, EC 1.1.1.35). Catalysed by 3-hydroxyacyl-CoA dehydrogenase / enoyl-CoA hydratase / 3-hydroxybutyryl-CoA epimerase: QA636_09320, QA636_39990.
(2S,3S)-3-Hydroxy-2-methylbutanoyl-CoA <=> 2-Methylbut-2-enoyl-CoA. (2S,3S)-3-Hydroxy-2-methylbutanoyl-CoA <=> 2-Methylbut-2-enoyl-CoA + H2O (R04204, EC 4.2.1.17). Catalysed by enoyl-CoA hydratase: QA636_30150; 3-hydroxyacyl-CoA dehydrogenase / enoyl-CoA hydratase / 3-hydroxybutyryl-CoA epimerase: QA636_09320, QA636_39990.
2-Octaprenyl-6-methoxy-1,4-benzoquinone <=> 2-Octaprenyl-3-methyl-6-methoxy-1,4-benzoquinone. 2-Octaprenyl-6-methoxy-1,4-benzoquinone + S-Adenosyl-L-methionine <=> 2-Octaprenyl-3-methyl-6-methoxy-1,4-benzoquinone + S-Adenosyl-L-homocysteine (R04990). Catalysed by demethylmenaquinone methyltransferase / 2-methoxy-6-polyprenyl-1,4-benzoquinol methylase: ubiE.
Ethanol <=> Acetaldehyde. Ethanol + 2 Ferricytochrome c <=> 2 Ferrocytochrome c + Acetaldehyde + 2 H+ (R05198, EC 1.1.2.8). Catalysed by alcohol dehydrogenase (cytochrome c): QA636_14350, QA636_19035.
2-Octaprenyl-3-methyl-5-hydroxy-6-methoxy-1,4-benzoquinone <=> Ubiquinone-8. 2-Octaprenyl-3-methyl-5-hydroxy-6-methoxy-1,4-benzoquinone + S-Adenosyl-L-methionine <=> Ubiquinone-8 + S-Adenosyl-L-homocysteine (R05614, EC 2.1.1.64). Catalysed by 2-polyprenyl-6-hydroxyphenyl methylase / 3-demethylubiquinone-9 3-methyltransferase: ubiG.
Diplopterol <=> Squalene. Squalene + H2O <=> Diplopterol (R07323, EC 4.2.1.129). Catalysed by squalene-hopene/tetraprenyl-beta-curcumene cyclase: shc (QA636_30410).
Very-long-chain acyl-CoA <=> Very-long-chain alpha-carboxyacyl-CoA. ATP + Very-long-chain acyl-CoA + HCO3- <=> ADP + Orthophosphate + Very-long-chain alpha-carboxyacyl-CoA (R13256, EC 6.4.1.-). Catalysed by acetyl-CoA/propionyl-CoA/long-chain acyl-CoA carboxylase, biotin carboxylase, biotin carboxyl carrier protein: QA636_33780.
UDP-glucose <=> D-Glucose 1-phosphate. UTP + D-Glucose 1-phosphate <=> Diphosphate + UDP-glucose (R00289, EC 2.7.7.9). Catalysed by UTP--glucose-1-phosphate uridylyltransferase: galU (QA636_39200).
D-Fructose <=> D-Fructose 6-phosphate. ATP + D-Fructose <=> ADP + D-Fructose 6-phosphate (R00760, EC 2.7.1.4). Catalysed by fructokinase: QA636_10335.
Sucrose <=> D-Fructose. Sucrose + H2O <=> D-Fructose + D-Glucose (R00801, EC 3.2.1.20). Catalysed by alpha-glucosidase: QA636_42285.
UDP-glucose <=> alpha,alpha'-Trehalose 6-phosphate. UDP-glucose + alpha-D-Glucose 6-phosphate <=> UDP + alpha,alpha'-Trehalose 6-phosphate (R02737, EC 2.4.1.15). Catalysed by trehalose 6-phosphate synthase: QA636_02780, QA636_34160.
alpha,alpha'-Trehalose 6-phosphate <=> alpha,alpha-Trehalose. alpha,alpha'-Trehalose 6-phosphate + H2O <=> alpha,alpha-Trehalose + Orthophosphate (R02778, EC 3.1.3.12). Catalysed by trehalose 6-phosphate phosphatase: otsB (QA636_02775).
(S)-3-Methyl-2-oxopentanoic acid + Enzyme N6-(lipoyl)lysine <=> [Dihydrolipoyllysine-residue (2-methylpropanoyl)transferase] S-(2-methylbutanoyl)dihydrolipoyllysine + CO2 (R04225, EC 1.2.4.4). Catalysed by 2-oxoisovalerate dehydrogenase E1 component subunit alpha: pdhA (QA636_17970); 2-oxoisovalerate dehydrogenase E1 component subunit beta: QA636_17975.
Prephytoene diphosphate <=> all-trans-Phytoene + Diphosphate (R07270, EC 2.5.1.32). Catalysed by 15-cis-phytoene synthase: QA636_23420.
Enzyme N6-(dihydrolipoyl)lysine + NAD+ <=> Enzyme N6-(lipoyl)lysine + NADH + H+ (R07618, EC 1.8.1.4). Catalysed by dihydrolipoyl dehydrogenase: lpdA.

## Other genes on the map
ppdK (QA636_12810): pyruvate, phosphate dikinase [K01006; EC 2.7.9.1]
QA636_27445: pyruvate, phosphate dikinase [K01006; EC 2.7.9.1]
plsX (QA636_20915): phosphate acyltransferase PlsX [K03621; EC 2.3.1.274]
QA636_25895: nitrilase family protein [K12251; EC 3.5.1.53]

## Modules complete in this genome
Valine/isoleucine biosynthesis, pyruvate => valine / 2-oxobutanoate => isoleucine (M00019)
Cysteine biosynthesis, serine => cysteine (M00021)
Shikimate pathway, phosphoenolpyruvate + erythrose-4P => chorismate (M00022)
Tryptophan biosynthesis, chorismate => tryptophan (M00023)
Histidine biosynthesis, PRPP => histidine (M00026)
Glyoxylate cycle (M00012)
Pantothenate biosynthesis, valine/L-aspartate => pantothenate (M00119)
Threonine biosynthesis, aspartate => homoserine => threonine (M00018)
Trehalose biosynthesis, D-glucose-1P => trehalose (M00565)
Leucine biosynthesis, 2-oxoisovalerate => 2-oxoisocaproate (M00432)
dTDP-L-Rha biosynthesis, Glc-1P => dTDP-L-Rha (M00793)

## Related pathways
Glycolysis / Gluconeogenesis; Citrate cycle (TCA cycle); Pentose phosphate pathway; Ascorbate and aldarate metabolism; Ubiquinone and other terpenoid-quinone biosynthesis; Arginine biosynthesis; Purine metabolism; Alanine, aspartate and glutamate metabolism; Glycine, serine and threonine metabolism; Monobactam biosynthesis; Cysteine and methionine metabolism; Valine, leucine and isoleucine degradation; Valine, leucine and isoleucine biosynthesis; Lysine biosynthesis; Penicillin and cephalosporin biosynthesis; Carbapenem biosynthesis; Histidine metabolism; Tryptophan metabolism; Phenylalanine, tyrosine and tryptophan biosynthesis; Novobiocin biosynthesis; Phenazine biosynthesis; Phosphonate and phosphinate metabolism; Cyanoamino acid metabolism; Starch and sucrose metabolism; Streptomycin biosynthesis; Polyketide sugar unit biosynthesis; Acarbose and validamycin biosynthesis; Glycerophospholipid metabolism; Glyoxylate and dicarboxylate metabolism; Butanoate metabolism; Riboflavin metabolism; Pantothenate and CoA biosynthesis; Porphyrin metabolism; Terpenoid backbone biosynthesis; Carotenoid biosynthesis; Sesquiterpenoid and triterpenoid biosynthesis; Biosynthesis of various antibiotics; Biosynthesis of various plant secondary metabolites; Biosynthesis of type II polyketide products; Biosynthesis of enediyne antibiotics
